Path2Models BMID000000142055: Zeatin biosynthesis
Organism: Pseudomonas denitrificans ATCC 13867
1 reaction and 1 gene.
The model assigns no subsystems; reactions are grouped by the KEGG pathway of their KEGG reaction, so a group may be only a fragment of its pathway. Arrows are two-way because the pipeline did not curate directions.

1. delta2-isopentenyl-diphosphate:tRNA isopentenyltransferase, EC 2.5.1.75, 2.5.1.8
   Dimethylallyl diphosphate + polynucleotide <-> diphosphate(3-) + tRNA containing 6-isopentenyladenosine  (intracellular)
   Genes: H681_22150